A KEGG organism pathway
Organism: Salmonella enterica subsp. enterica serovar Typhimurium var. 5- CFSAN001921 (Prokaryotes > Bacteria > Enterobacteria > Salmonella)
Genes are placed on KEGG's reference pathway by orthology. The organism may not use every step.

## Reaction sequence 1
Step 1: Chorismate <=> Isochorismate (R01717, EC 5.4.4.2). Catalysed by isochorismate synthase: CFSAN001921_14060; menaquinone-specific isochorismate synthase: CFSAN001921_05245.
Step 2: Isochorismate => 2-Succinyl-5-enolpyruvyl-6-hydroxy-3-cyclohexene-1-carboxylate. Isochorismate + 2-Oxoglutarate <=> 2-Succinyl-5-enolpyruvyl-6-hydroxy-3-cyclohexene-1-carboxylate + CO2 (R08165, EC 2.2.1.9). Catalysed by 2-succinyl-5-enolpyruvyl-6-hydroxy-3-cyclohexene-1-carboxylate synthase: CFSAN001921_05250.
Step 3: 2-Succinyl-5-enolpyruvyl-6-hydroxy-3-cyclohexene-1-carboxylate => (1R,6R)-6-Hydroxy-2-succinylcyclohexa-2,4-diene-1-carboxylate. 2-Succinyl-5-enolpyruvyl-6-hydroxy-3-cyclohexene-1-carboxylate <=> (1R,6R)-6-Hydroxy-2-succinylcyclohexa-2,4-diene-1-carboxylate + Pyruvate (R08166, EC 4.2.99.20). Catalysed by 2-succinyl-6-hydroxy-2,4-cyclohexadiene-1-carboxylate synthase: CFSAN001921_05255.
Step 4: (1R,6R)-6-Hydroxy-2-succinylcyclohexa-2,4-diene-1-carboxylate => 2-Succinylbenzoate. 2-Succinylbenzoate + H2O <=> (1R,6R)-6-Hydroxy-2-succinylcyclohexa-2,4-diene-1-carboxylate (R04031, EC 4.2.1.113). Catalysed by o-succinylbenzoate synthase: CFSAN001921_05265.
Step 5: 2-Succinylbenzoate => 2-Succinylbenzoyl-CoA. ATP + 2-Succinylbenzoate + CoA <=> AMP + Diphosphate + 2-Succinylbenzoyl-CoA (R04030, EC 6.2.1.26). Catalysed by o-succinylbenzoate---CoA ligase: CFSAN001921_05270.
Step 6: 2-Succinylbenzoyl-CoA <=> 1,4-Dihydroxy-2-naphthoyl-CoA. 2-Succinylbenzoyl-CoA <=> 1,4-Dihydroxy-2-naphthoyl-CoA + H2O (R07263, EC 4.1.3.36). Catalysed by naphthoate synthase: CFSAN001921_05260.
Step 7: 1,4-Dihydroxy-2-naphthoyl-CoA => 1,4-Dihydroxy-2-naphthoate. 1,4-Dihydroxy-2-naphthoyl-CoA + H2O <=> 1,4-Dihydroxy-2-naphthoate + CoA (R07262, EC 3.1.2.28). Catalysed by 1,4-dihydroxy-2-naphthoyl-CoA hydrolase: CFSAN001921_10315.
Step 8: 1,4-Dihydroxy-2-naphthoate + all-trans-Polyprenyl diphosphate => Demethylmenaquinol. all-trans-Polyprenyl diphosphate + 1,4-Dihydroxy-2-naphthoate <=> Demethylmenaquinol + Diphosphate + CO2 (R10757, EC 2.5.1.74). Catalysed by 1,4-dihydroxy-2-naphthoate polyprenyltransferase: CFSAN001921_19965.
Step 9: Demethylmenaquinol => Menaquinol. Demethylmenaquinol + S-Adenosyl-L-methionine <=> Menaquinol + S-Adenosyl-L-homocysteine (R09736, EC 2.1.1.163). Catalysed by demethylmenaquinone methyltransferase / 2-methoxy-6-polyprenyl-1,4-benzoquinol methylase: ubiE (CFSAN001921_20575).

## Reaction sequence 2
Step 1: Chorismate <=> 4-Hydroxybenzoate. 4-Hydroxybenzoate + Pyruvate <=> Chorismate (R01302, EC 4.1.3.40). Catalysed by chorismate lyase: ubiC (CFSAN001921_19250).
Step 2: 4-Hydroxybenzoate + all-trans-Polyprenyl diphosphate => 4-Hydroxy-3-polyprenylbenzoate. all-trans-Polyprenyl diphosphate + 4-Hydroxybenzoate <=> 4-Hydroxy-3-polyprenylbenzoate + Diphosphate (R05000, EC 2.5.1.39). Catalysed by 4-hydroxybenzoate polyprenyltransferase: ubiA (CFSAN001921_19245).
Step 3: 4-Hydroxy-3-polyprenylbenzoate => 2-Polyprenylphenol. 2-Polyprenylphenol + CO2 <=> 4-Hydroxy-3-polyprenylbenzoate (R04985, EC 4.1.1.98). Catalysed by 4-hydroxy-3-polyprenylbenzoate decarboxylase: CFSAN001921_20535; flavin prenyltransferase: CFSAN001921_05010, CFSAN001921_02470.
Step 4: 2-Polyprenylphenol => 2-Polyprenyl-6-hydroxyphenol. 2-Polyprenylphenol + NADPH + H+ + Oxygen <=> 2-Polyprenyl-6-hydroxyphenol + NADP+ + H2O (R08768, EC 1.14.13.240). Catalysed by 2-polyprenylphenol 6-hydroxylase: CFSAN001921_01755.
Step 5: 2-Polyprenyl-6-hydroxyphenol => 2-Polyprenyl-6-methoxyphenol. 2-Polyprenyl-6-hydroxyphenol + S-Adenosyl-L-methionine <=> 2-Polyprenyl-6-methoxyphenol + S-Adenosyl-L-homocysteine (R08769, EC 2.1.1.222). Catalysed by 2-polyprenyl-6-hydroxyphenyl methylase / 3-demethylubiquinone-9 3-methyltransferase: CFSAN001921_05415.
Step 6: 2-Polyprenyl-6-methoxyphenol => 2-Methoxy-6-all-trans-polyprenyl-1,4-benzoquinol. 2-Polyprenyl-6-methoxyphenol + Oxygen <=> 2-Methoxy-6-all-trans-polyprenyl-1,4-benzoquinol + H2O (R12658, EC 1.14.13.-). Catalysed by 2-octaprenyl-6-methoxyphenol hydroxylase: CFSAN001921_01750.
Step 7: 2-Methoxy-6-all-trans-polyprenyl-1,4-benzoquinol => 5-Methoxy-2-methyl-3-(all-trans-polyprenyl)benzene-1,4-diol. S-Adenosyl-L-methionine + 2-Methoxy-6-all-trans-polyprenyl-1,4-benzoquinol <=> S-Adenosyl-L-homocysteine + 5-Methoxy-2-methyl-3-(all-trans-polyprenyl)benzene-1,4-diol (R09737, EC 2.1.1.201). Catalysed by demethylmenaquinone methyltransferase / 2-methoxy-6-polyprenyl-1,4-benzoquinol methylase: ubiE.
Step 8: 5-Methoxy-2-methyl-3-(all-trans-polyprenyl)benzene-1,4-diol => 3-Demethylubiquinol. 5-Methoxy-2-methyl-3-(all-trans-polyprenyl)benzene-1,4-diol + Reduced acceptor + Oxygen <=> 3-Demethylubiquinol + Acceptor + H2O (R12067, EC 1.14.99.60). Catalysed by 3-demethoxyubiquinol 3-hydroxylase: ubiF (CFSAN001921_13675).
Step 9: 3-Demethylubiquinol => Ubiquinol. S-Adenosyl-L-methionine + 3-Demethylubiquinol <=> S-Adenosyl-L-homocysteine + Ubiquinol (R12657, EC 2.1.1.64). Catalysed by 2-polyprenyl-6-hydroxyphenyl methylase / 3-demethylubiquinone-9 3-methyltransferase: CFSAN001921_05415.

## Further reactions
* Phylloquinone => Phylloquinol. Phylloquinone + NADH + H+ <=> Phylloquinol + NAD+ (R03816, EC 1.6.5.2). Catalysed by NAD(P)H dehydrogenase (quinone): CFSAN001921_11585; NAD(P)H dehydrogenase (quinone): CFSAN001921_18415.
* Links 2-Polyprenyl-3-methyl-6-methoxy-1,4-benzoquinone and 2-Polyprenyl-3-methyl-5-hydroxy-6-methoxy-1,4-benzoquinone. 2-Polyprenyl-3-methyl-6-methoxy-1,4-benzoquinone + Reduced acceptor + Oxygen <=> 2-Polyprenyl-3-methyl-5-hydroxy-6-methoxy-1,4-benzoquinone + Acceptor + H2O (R08775, EC 1.14.13.-). Catalysed by 3-demethoxyubiquinol 3-hydroxylase: ubiF.
* Menaquinone => Menaquinol. Menaquinone + H+ + NADH <=> Menaquinol + NAD+ (R02964, EC 1.6.5.2). Catalysed by NAD(P)H dehydrogenase (quinone): CFSAN001921_11585; NAD(P)H dehydrogenase (quinone): CFSAN001921_18415.
* 2-Polyprenyl-6-methoxyphenol + Oxygen <=> 2-Polyprenyl-6-methoxy-1,4-benzoquinone + H2O (R08773, EC 1.14.13.-). Catalysed by 2-octaprenyl-6-methoxyphenol hydroxylase: CFSAN001921_01750.
* 2-Polyprenyl-6-methoxy-1,4-benzoquinone + S-Adenosyl-L-methionine <=> 2-Polyprenyl-3-methyl-6-methoxy-1,4-benzoquinone + S-Adenosyl-L-homocysteine (R08774). Catalysed by demethylmenaquinone methyltransferase / 2-methoxy-6-polyprenyl-1,4-benzoquinol methylase: ubiE.

The pathway described above: Ubiquinone and other terpenoid-quinone biosynthesis - Salmonella enterica subsp. enterica serovar Typhimurium var. 5- CFSAN001921
KEGG pathway setc00130
Class: Metabolism > Metabolism of cofactors and vitamins

## Modules complete in this genome
* Menaquinone biosynthesis, chorismate (+ polyprenyl-PP) => menaquinol (M00116)
* Ubiquinone biosynthesis, prokaryotes, chorismate (+ polyprenyl-PP) => ubiquinol (M00117)
* Ubiquinone biosynthesis, O2-independent, prokaryotes, chorismate (+ polyprenyl-PP) => ubiquinol (M00989)
